A KEGG organism pathway
Organism: Bartonella sp. WD16.2 (Prokaryotes > Bacteria > Alphaproteobacteria > Bartonella)
The steps and any description are KEGG's general ones. This genome's genes are matched to them by orthology.

## Reaction sequence 1
1) L-Aspartate => 4-Phospho-L-aspartate. ATP + L-Aspartate <=> ADP + 4-Phospho-L-aspartate (R00480, EC 2.7.2.4). Catalysed by aspartate kinase: BWD162_002180.
2) 4-Phospho-L-aspartate => L-Aspartate 4-semialdehyde. L-Aspartate 4-semialdehyde + Orthophosphate + NADP+ <=> 4-Phospho-L-aspartate + NADPH + H+ (R02291, EC 1.2.1.11). Catalysed by aspartate-semialdehyde dehydrogenase: BWD162_010430.
3) L-Aspartate 4-semialdehyde => (2S,4S)-4-Hydroxy-2,3,4,5-tetrahydrodipicolinate. L-Aspartate 4-semialdehyde + Pyruvate <=> (2S,4S)-4-Hydroxy-2,3,4,5-tetrahydrodipicolinate + H2O (R10147, EC 4.3.3.7). Catalysed by 4-hydroxy-tetrahydrodipicolinate synthase: BWD162_003110.
4) (2S,4S)-4-Hydroxy-2,3,4,5-tetrahydrodipicolinate => 2,3,4,5-Tetrahydrodipicolinate. 2,3,4,5-Tetrahydrodipicolinate + NAD+ + H2O <=> (2S,4S)-4-Hydroxy-2,3,4,5-tetrahydrodipicolinate + NADH + H+ (R04198, EC 1.17.1.8). Catalysed by 4-hydroxy-tetrahydrodipicolinate reductase: BWD162_010180. Alternatively: 2,3,4,5-Tetrahydrodipicolinate + NADP+ + H2O <=> (2S,4S)-4-Hydroxy-2,3,4,5-tetrahydrodipicolinate + NADPH + H+ (R04199, EC 1.17.1.8). Catalysed by 4-hydroxy-tetrahydrodipicolinate reductase: BWD162_010180.
5) 2,3,4,5-Tetrahydrodipicolinate => N-Succinyl-2-L-amino-6-oxoheptanedioate. Succinyl-CoA + 2,3,4,5-Tetrahydrodipicolinate + H2O <=> CoA + N-Succinyl-2-L-amino-6-oxoheptanedioate (R04365, EC 2.3.1.117). Catalysed by 2,3,4,5-tetrahydropyridine-2,6-dicarboxylate N-succinyltransferase: BWD162_015380.
6) N-Succinyl-2-L-amino-6-oxoheptanedioate <=> N-Succinyl-LL-2,6-diaminoheptanedioate. N-Succinyl-LL-2,6-diaminoheptanedioate + 2-Oxoglutarate <=> N-Succinyl-2-L-amino-6-oxoheptanedioate + L-Glutamate (R04475, EC 2.6.1.17). Catalysed by acetylornithine/N-succinyldiaminopimelate aminotransferase: BWD162_015740.
7) N-Succinyl-LL-2,6-diaminoheptanedioate => LL-2,6-Diaminoheptanedioate. N-Succinyl-LL-2,6-diaminoheptanedioate + H2O <=> Succinate + LL-2,6-Diaminoheptanedioate (R02734, EC 3.5.1.18). Catalysed by succinyl-diaminopimelate desuccinylase: BWD162_015230.
8) LL-2,6-Diaminoheptanedioate <=> meso-2,6-Diaminoheptanedioate (R02735, EC 5.1.1.7). Catalysed by diaminopimelate epimerase: BWD162_014630.
9) meso-2,6-Diaminoheptanedioate => L-Lysine. meso-2,6-Diaminoheptanedioate <=> L-Lysine + CO2 (R00451, EC 4.1.1.20). Catalysed by diaminopimelate decarboxylase: BWD162_014250.

## Further reactions
* meso-2,6-Diaminoheptanedioate => UDP-N-acetylmuramoyl-L-alanyl-gamma-D-glutamyl-meso-2,6-diaminopimelate. ATP + UDP-N-acetylmuramoyl-L-alanyl-D-glutamate + meso-2,6-Diaminoheptanedioate <=> ADP + Orthophosphate + UDP-N-acetylmuramoyl-L-alanyl-gamma-D-glutamyl-meso-2,6-diaminopimelate (R02788, EC 6.3.2.13). Catalysed by UDP-N-acetylmuramoyl-L-alanyl-D-glutamate--2,6-diaminopimelate ligase: BWD162_009260.
* UDP-N-acetylmuramoyl-L-alanyl-gamma-D-glutamyl-meso-2,6-diaminopimelate => UDP-N-acetylmuramoyl-L-alanyl-D-glutamyl-6-carboxy-L-lysyl-D-alanyl-D-alanine. ATP + UDP-N-acetylmuramoyl-L-alanyl-gamma-D-glutamyl-meso-2,6-diaminopimelate + D-Alanyl-D-alanine <=> ADP + Orthophosphate + UDP-N-acetylmuramoyl-L-alanyl-D-glutamyl-6-carboxy-L-lysyl-D-alanyl-D-alanine (R04617, EC 6.3.2.10). Catalysed by UDP-N-acetylmuramoyl-tripeptide--D-alanyl-D-alanine ligase: BWD162_009250.
* L-Homoserine <=> L-Aspartate 4-semialdehyde. L-Homoserine + NAD+ <=> L-Aspartate 4-semialdehyde + NADH + H+ (R01773, EC 1.1.1.3). Catalysed by homoserine dehydrogenase: BWD162_007650.
* L-Homoserine <=> L-Aspartate 4-semialdehyde. L-Homoserine + NADP+ <=> L-Aspartate 4-semialdehyde + NADPH + H+ (R01775, EC 1.1.1.3). Catalysed by homoserine dehydrogenase: BWD162_007650.

The pathway described above: Lysine biosynthesis - Bartonella sp. WD16.2
KEGG pathway barw00300
Class: Metabolism > Amino acid metabolism

## Modules complete in this genome
* Lysine biosynthesis, succinyl-DAP pathway, aspartate => lysine (M00016)
